Carbon metabolism - Actimicrobium sp. CCC2.4
KEGG pathway actb01200
Organism: Actimicrobium sp. CCC2.4 (Prokaryotes > Bacteria > Betaproteobacteria > Actimicrobium)
The steps and any description are KEGG's general ones. This genome's genes are matched to them by orthology.
Class: Pathway map

Carbon metabolism is the most basic aspect of life. This map presents an overall view of central carbon metabolism, where the number of carbons is shown for each compound denoted by a circle, excluding a cofactor (CoA, CoM, THF, or THMPT) that is replaced by an asterisk. The map contains carbon utilization pathways of glycolysis (map00010), pentose phosphate pathway (map00030), and citrate cycle (map00020), and six known carbon fixation pathways (map00710 and map00720) as well as some pathways of methane metabolism (map00680). The six carbon fixation pathways are: (1) reductive pentose phosphate cycle (Calvin cycle) in plants and cyanobacteria that perform oxygenic photosynthesis, (2) reductive citrate cycle in photosynthetic green sulfur bacteria and some chemolithoautotrophs, (3) 3-hydroxypropionate bi-cycle in photosynthetic green nonsulfur bacteria, two variants of 4-hydroxybutyrate pathways in Crenarchaeota called (4) hydroxypropionate-hydroxybutyrate cycle and (5) dicarboxylate-hydroxybutyrate cycle, and (6) reductive acetyl-CoA pathway in methanogenic bacteria.

Citrate cycle (TCA cycle, Krebs cycle) (module M00009, complete in this genome)
1) Acetyl-CoA + Oxaloacetate <=> Citrate. Citrate + CoA <=> Acetyl-CoA + H2O + Oxaloacetate (R00351, EC 2.3.3.1, 2.3.3.5). Catalysed by citrate synthase: gltA (RHM62_15465); 2-methylcitrate synthase: prpC (RHM62_07395).
2) Citrate => Isocitrate. Citrate <=> cis-Aconitate + H2O (R01325, EC 4.2.1.3). Catalysed by aconitate hydratase A / 2-methylisocitrate dehydratase: acnA (RHM62_12965), acnA (RHM62_15515). Then: Isocitrate <=> cis-Aconitate + H2O (R01900, EC 4.2.1.3). Catalysed by aconitate hydratase A / 2-methylisocitrate dehydratase: acnA. Alternatively: Citrate <=> Isocitrate (R01324, EC 4.2.1.3). Catalysed by aconitate hydratase A / 2-methylisocitrate dehydratase: acnA.
3) Isocitrate => 2-Oxoglutarate. Isocitrate + NADP+ <=> Oxalosuccinate + NADPH + H+ (R01899, EC 1.1.1.42). Catalysed by isocitrate dehydrogenase: icd (RHM62_17230). Then: Oxalosuccinate <=> 2-Oxoglutarate + CO2 (R00268, EC 1.1.1.42). Catalysed by isocitrate dehydrogenase: icd. Alternatively: Isocitrate + NADP+ <=> 2-Oxoglutarate + CO2 + NADPH + H+ (R00267, EC 1.1.1.42). Catalysed by isocitrate dehydrogenase: icd.
4) 2-Oxoglutarate + Enzyme N6-(lipoyl)lysine => [Dihydrolipoyllysine-residue succinyltransferase] S-succinyldihydrolipoyllysine. 2-Oxoglutarate + Thiamin diphosphate <=> 3-Carboxy-1-hydroxypropyl-ThPP + CO2 (R00621, EC 1.2.4.2). Catalysed by 2-oxoglutarate dehydrogenase E1 component: RHM62_15450. Then: 3-Carboxy-1-hydroxypropyl-ThPP + Enzyme N6-(lipoyl)lysine <=> [Dihydrolipoyllysine-residue succinyltransferase] S-succinyldihydrolipoyllysine + Thiamin diphosphate (R03316, EC 1.2.4.2). Catalysed by 2-oxoglutarate dehydrogenase E1 component: RHM62_15450. Alternatively: 2-Oxoglutarate + Enzyme N6-(lipoyl)lysine <=> [Dihydrolipoyllysine-residue succinyltransferase] S-succinyldihydrolipoyllysine + CO2 (R01700, EC 1.2.4.2). Catalysed by 2-oxoglutarate dehydrogenase E1 component: RHM62_15450.
5) [Dihydrolipoyllysine-residue succinyltransferase] S-succinyldihydrolipoyllysine => Succinyl-CoA + Enzyme N6-(dihydrolipoyl)lysine. Succinyl-CoA + Enzyme N6-(dihydrolipoyl)lysine <=> CoA + [Dihydrolipoyllysine-residue succinyltransferase] S-succinyldihydrolipoyllysine (R02570, EC 2.3.1.61). Catalysed by 2-oxoglutarate dehydrogenase E2 component (dihydrolipoamide succinyltransferase): odhB (RHM62_15445).
6) Enzyme N6-(dihydrolipoyl)lysine => Enzyme N6-(lipoyl)lysine. Enzyme N6-(dihydrolipoyl)lysine + NAD+ <=> Enzyme N6-(lipoyl)lysine + NADH + H+ (R07618, EC 1.8.1.4). Catalysed by dihydrolipoyl dehydrogenase: RHM62_01465, lpdA (RHM62_05580), lpdA (RHM62_15440).
7) Succinyl-CoA <=> Succinate. ATP + Succinate + CoA <=> ADP + Orthophosphate + Succinyl-CoA (R00405, EC 6.2.1.5). Catalysed by succinyl-CoA synthetase alpha subunit: sucD (RHM62_18275); succinyl-CoA synthetase beta subunit: sucC (RHM62_18280). Alternatively: Succinyl-CoA + Acetate <=> Acetyl-CoA + Succinate (R10343, EC 2.8.3.18). Catalysed by succinyl-CoA:acetate CoA-transferase: RHM62_14275.
8) Succinate <=> Fumarate. Quinone + Succinate <=> Hydroquinone + Fumarate (R02164, EC 1.3.5.1). Catalysed by succinate dehydrogenase flavoprotein subunit: sdhA (RHM62_15480); succinate dehydrogenase iron-sulfur subunit: RHM62_15475; succinate dehydrogenase cytochrome b subunit: sdhC (RHM62_15490); succinate dehydrogenase membrane anchor subunit: sdhD (RHM62_15485).
9) Fumarate <=> (S)-Malate. (S)-Malate <=> Fumarate + H2O (R01082, EC 4.2.1.2). Catalysed by fumarate hydratase, class I: RHM62_07665; fumarate hydratase, class II: fumC (RHM62_16600).
10) (S)-Malate <=> Oxaloacetate. (S)-Malate + NAD+ <=> Oxaloacetate + NADH + H+ (R00342, EC 1.1.1.37). Catalysed by malate dehydrogenase: RHM62_15500.

Glycolysis, core module involving three-carbon compounds (module M00002, complete in this genome)
1) Glycerone phosphate <=> D-Glyceraldehyde 3-phosphate. D-Glyceraldehyde 3-phosphate <=> Glycerone phosphate (R01015, EC 5.3.1.1). Catalysed by triosephosphate isomerase (TIM): tpiA (RHM62_08265).
2) D-Glyceraldehyde 3-phosphate <=> 3-Phospho-D-glyceroyl phosphate. D-Glyceraldehyde 3-phosphate + Orthophosphate + NAD+ <=> 3-Phospho-D-glyceroyl phosphate + NADH + H+ (R01061, EC 1.2.1.12). Catalysed by glyceraldehyde 3-phosphate dehydrogenase (phosphorylating): gap (RHM62_17145).
3) 3-Phospho-D-glyceroyl phosphate <=> 3-Phospho-D-glycerate. ATP + 3-Phospho-D-glycerate <=> ADP + 3-Phospho-D-glyceroyl phosphate (R01512, EC 2.7.2.3). Catalysed by phosphoglycerate kinase: RHM62_17745.
4) 3-Phospho-D-glycerate <=> 2-Phospho-D-glycerate. 2-Phospho-D-glycerate <=> 3-Phospho-D-glycerate (R01518, EC 5.4.2.11). Catalysed by 2,3-bisphosphoglycerate-dependent phosphoglycerate mutase: gpmA (RHM62_03030); 2,3-bisphosphoglycerate-dependent phosphoglycerate mutase: RHM62_04040.
5) 2-Phospho-D-glycerate <=> Phosphoenolpyruvate. 2-Phospho-D-glycerate <=> Phosphoenolpyruvate + H2O (R00658, EC 4.2.1.11). Catalysed by enolase 1/2/3: eno (RHM62_10710).
6) Phosphoenolpyruvate => Pyruvate. ATP + Pyruvate <=> ADP + Phosphoenolpyruvate (R00200, EC 2.7.1.40). Catalysed by pyruvate kinase: pyk (RHM62_17740).

Methylcitrate cycle (module M00982, complete in this genome)
1) Oxaloacetate + Propanoyl-CoA <=> 2-Methylcitrate. 2-Methylcitrate + CoA <=> Propanoyl-CoA + Oxaloacetate + H2O (R00931, EC 2.3.3.5). Catalysed by 2-methylcitrate synthase: prpC.
2) 2-Methylcitrate => 2-Methyl-trans-aconitate. 2-Methylcitrate <=> 2-Methyl-trans-aconitate + H2O (R11263, EC 4.2.1.117). Catalysed by 2-methylcitrate dehydratase (2-methyl-trans-aconitate forming): acnD (RHM62_07400).
3) 2-Methyl-trans-aconitate <=> (Z)-But-2-ene-1,2,3-tricarboxylate (R11264, EC 5.3.3.-). Catalysed by 2-methylaconitate isomerase: prpF (RHM62_07405).
4) (Z)-But-2-ene-1,2,3-tricarboxylate <=> (2S,3R)-3-Hydroxybutane-1,2,3-tricarboxylate. (2S,3R)-3-Hydroxybutane-1,2,3-tricarboxylate <=> (Z)-But-2-ene-1,2,3-tricarboxylate + H2O (R04425, EC 4.2.1.99). Catalysed by aconitate hydratase A / 2-methylisocitrate dehydratase: acnA.
5) (2S,3R)-3-Hydroxybutane-1,2,3-tricarboxylate <=> Succinate. (2S,3R)-3-Hydroxybutane-1,2,3-tricarboxylate <=> Pyruvate + Succinate (R00409, EC 4.1.3.30). Catalysed by isocitrate/methylisocitrate lyase: RHM62_13705; methylisocitrate lyase: prpB (RHM62_07390).
6) Succinate <=> Fumarate. Reaction R02164 (sdhA, RHM62_15475, sdhC, sdhD), as in step 8 of module M00009.
7) Fumarate <=> (S)-Malate. Reaction R01082 (RHM62_07665, fumC), as in step 9 of module M00009.
8) (S)-Malate <=> Oxaloacetate. Reaction R00342 (RHM62_15500), as in step 10 of module M00009.

Pentose phosphate pathway, non-oxidative phase, fructose-6P => ribose-5P (module M00007, complete in this genome)
1) D-Fructose 6-phosphate + D-Glyceraldehyde 3-phosphate <=> D-Erythrose 4-phosphate + D-Xylulose 5-phosphate (R01067, EC 2.2.1.1). Catalysed by transketolase: tkt (RHM62_17155).
2) D-Erythrose 4-phosphate + D-Fructose 6-phosphate <=> Sedoheptulose 7-phosphate + D-Glyceraldehyde 3-phosphate. Sedoheptulose 7-phosphate + D-Glyceraldehyde 3-phosphate <=> D-Erythrose 4-phosphate + D-Fructose 6-phosphate (R08575, EC 2.2.1.2). Catalysed by transaldolase: tal (RHM62_05865).
3) Sedoheptulose 7-phosphate + D-Glyceraldehyde 3-phosphate <=> D-Ribose 5-phosphate + D-Xylulose 5-phosphate (R01641, EC 2.2.1.1). Catalysed by transketolase: tkt.
4) D-Xylulose 5-phosphate <=> D-Ribulose 5-phosphate. D-Ribulose 5-phosphate <=> D-Xylulose 5-phosphate (R01529, EC 5.1.3.1). Catalysed by ribulose-phosphate 3-epimerase: rpe (RHM62_00045).
5) D-Ribulose 5-phosphate <=> D-Ribose 5-phosphate. D-Ribose 5-phosphate <=> D-Ribulose 5-phosphate (R01056, EC 5.3.1.6). Catalysed by ribose 5-phosphate isomerase A: rpiA (RHM62_07170).

Glyoxylate cycle (module M00012, complete in this genome)
1) Acetyl-CoA + Oxaloacetate <=> Citrate. Reaction R00351 (gltA, prpC), as in step 1 of module M00009.
2) Citrate => cis-Aconitate. Reaction R01325 (acnA), as in step 2 of module M00009.
3) cis-Aconitate => Isocitrate. Reaction R01900 (acnA), as in step 2 of module M00009.
4) Isocitrate => Glyoxylate. Isocitrate <=> Succinate + Glyoxylate (R00479, EC 4.1.3.1). Catalysed by isocitrate/methylisocitrate lyase: RHM62_13705.
5) Acetyl-CoA + Glyoxylate <=> (S)-Malate. (S)-Malate + CoA <=> Acetyl-CoA + H2O + Glyoxylate (R00472, EC 2.3.3.9). Catalysed by malate synthase: RHM62_13290.
6) (S)-Malate <=> Oxaloacetate. Reaction R00342 (RHM62_15500), as in step 10 of module M00009.

Entner-Doudoroff pathway, glucose-6P => glyceraldehyde-3P + pyruvate (module M00008, complete in this genome)
1) beta-D-Glucose 6-phosphate => D-Glucono-1,5-lactone 6-phosphate. beta-D-Glucose 6-phosphate + NADP+ <=> D-Glucono-1,5-lactone 6-phosphate + NADPH + H+ (R02736, EC 1.1.1.363, 1.1.1.49). Catalysed by glucose-6-phosphate 1-dehydrogenase: zwf (RHM62_01245), zwf (RHM62_07110).
2) D-Glucono-1,5-lactone 6-phosphate => 6-Phospho-D-gluconate. D-Glucono-1,5-lactone 6-phosphate + H2O <=> 6-Phospho-D-gluconate (R02035, EC 3.1.1.31). Catalysed by 6-phosphogluconolactonase: pgl (RHM62_01240).
3) 6-Phospho-D-gluconate => 2-Dehydro-3-deoxy-6-phospho-D-gluconate. 6-Phospho-D-gluconate <=> 2-Dehydro-3-deoxy-6-phospho-D-gluconate + H2O (R02036, EC 4.2.1.12). Catalysed by phosphogluconate dehydratase: edd (RHM62_07120).
4) 2-Dehydro-3-deoxy-6-phospho-D-gluconate <=> D-Glyceraldehyde 3-phosphate + Pyruvate (R05605, EC 4.1.2.14). Catalysed by 2-dehydro-3-deoxyphosphogluconate aldolase / (4S)-4-hydroxy-2-oxoglutarate aldolase: eda (RHM62_07125).

Serine biosynthesis, glycerate-3P => serine (module M00020, complete in this genome)
1) 3-Phospho-D-glycerate => 3-Phosphonooxypyruvate. 3-Phospho-D-glycerate + NAD+ <=> 3-Phosphonooxypyruvate + NADH + H+ (R01513, EC 1.1.1.95). Catalysed by D-3-phosphoglycerate dehydrogenase / 2-oxoglutarate reductase: RHM62_01725, serA (RHM62_12955).
2) 3-Phosphonooxypyruvate => O-Phospho-L-serine. O-Phospho-L-serine + 2-Oxoglutarate <=> 3-Phosphonooxypyruvate + L-Glutamate (R04173, EC 2.6.1.52). Catalysed by phosphoserine aminotransferase: serC (RHM62_17605).
3) O-Phospho-L-serine => L-Serine. O-Phospho-L-serine + H2O <=> L-Serine + Orthophosphate (R00582, EC 3.1.3.3). Catalysed by phosphoserine phosphatase: serB (RHM62_11050).

Reductive pentose phosphate cycle (Calvin cycle) (module M00165, partly present)
1) CO2 + D-Ribulose 1,5-bisphosphate => 3-Phospho-D-glycerate. Reaction R00024. No gene is listed for this step.
2) 3-Phospho-D-glycerate <=> 3-Phospho-D-glyceroyl phosphate. Reaction R01512 (RHM62_17745), as in step 3 of module M00002.
3) 3-Phospho-D-glyceroyl phosphate <=> D-Glyceraldehyde 3-phosphate. Reaction R01061 (gap), as in step 2 of module M00002.
4) D-Glyceraldehyde 3-phosphate <=> Glycerone phosphate. Reaction R01015 (tpiA), as in step 1 of module M00002.
5) D-Glyceraldehyde 3-phosphate + Glycerone phosphate <=> D-Fructose 1,6-bisphosphate. D-Fructose 1,6-bisphosphate <=> Glycerone phosphate + D-Glyceraldehyde 3-phosphate (R01068, EC 4.1.2.13). Catalysed by fructose-bisphosphate aldolase, class II: fba (RHM62_17735).
6) D-Fructose 1,6-bisphosphate => D-Fructose 6-phosphate. D-Fructose 1,6-bisphosphate + H2O <=> D-Fructose 6-phosphate + Orthophosphate (R00762, EC 3.1.3.11). Catalysed by fructose-1,6-bisphosphatase I: RHM62_05845.
7) D-Fructose 6-phosphate + D-Glyceraldehyde 3-phosphate <=> D-Erythrose 4-phosphate + D-Xylulose 5-phosphate. Reaction R01067 (tkt), as in step 1 of module M00007.
8) D-Erythrose 4-phosphate + Glycerone phosphate => Sedoheptulose 1,7-bisphosphate. Sedoheptulose 1,7-bisphosphate <=> Glycerone phosphate + D-Erythrose 4-phosphate (R01829, EC 4.1.2.13). Catalysed by fructose-bisphosphate aldolase, class II: fba.
9) From the product of step 7: D-Erythrose 4-phosphate + D-Fructose 6-phosphate <=> Sedoheptulose 7-phosphate + D-Glyceraldehyde 3-phosphate. Reaction R08575 (tal), as in step 2 of module M00007.
10) From the product of step 8: Sedoheptulose 1,7-bisphosphate => Sedoheptulose 7-phosphate. Reaction R01845. No gene is listed for this step.
11) Sedoheptulose 7-phosphate + D-Glyceraldehyde 3-phosphate <=> D-Ribose 5-phosphate + D-Xylulose 5-phosphate. Reaction R01641 (tkt), as in step 3 of module M00007.
12) D-Ribose 5-phosphate <=> D-Ribulose 5-phosphate. Reaction R01056 (rpiA), as in step 5 of module M00007.
13) From the product of step 11: D-Xylulose 5-phosphate <=> D-Ribulose 5-phosphate. Reaction R01529 (rpe), as in step 4 of module M00007.
14) D-Ribulose 5-phosphate => D-Ribulose 1,5-bisphosphate. Reaction R01523. No gene is listed for this step.

Pentose phosphate pathway (Pentose phosphate cycle) (module M00004, partly present)
1) beta-D-Glucose 6-phosphate => D-Glucono-1,5-lactone 6-phosphate. Reaction R02736 (zwf), as in step 1 of module M00008. Alternatively: beta-D-Glucose 6-phosphate + NAD+ <=> D-Glucono-1,5-lactone 6-phosphate + NADH + H+ (R10907, EC 1.1.1.363). Catalysed by glucose-6-phosphate 1-dehydrogenase: zwf.
2) D-Glucono-1,5-lactone 6-phosphate => 6-Phospho-D-gluconate. Reaction R02035 (pgl), as in step 2 of module M00008.
3) 6-Phospho-D-gluconate => D-Ribulose 5-phosphate. Reaction R01528 or R10221. No gene is listed for this step.
4) D-Ribulose 5-phosphate <=> D-Xylulose 5-phosphate. Reaction R01529 (rpe), as in step 4 of module M00007.
5) From the product of step 3: D-Ribulose 5-phosphate <=> D-Ribose 5-phosphate. Reaction R01056 (rpiA), as in step 5 of module M00007.
6) D-Ribose 5-phosphate + D-Xylulose 5-phosphate <=> Sedoheptulose 7-phosphate + D-Glyceraldehyde 3-phosphate. Reaction R01641 (tkt), as in step 3 of module M00007.
7) Sedoheptulose 7-phosphate + D-Glyceraldehyde 3-phosphate <=> D-Erythrose 4-phosphate + D-Fructose 6-phosphate. Reaction R08575 (tal), as in step 2 of module M00007.
8) D-Erythrose 4-phosphate + D-Xylulose 5-phosphate <=> D-Fructose 6-phosphate + D-Glyceraldehyde 3-phosphate. Reaction R01067 (tkt), as in step 1 of module M00007.
9) D-Fructose 6-phosphate <=> alpha-D-Glucose 6-phosphate. alpha-D-Glucose 6-phosphate <=> D-Fructose 6-phosphate (R13199, EC 5.3.1.9). Catalysed by glucose-6-phosphate isomerase: pgi (RHM62_07115).
10) alpha-D-Glucose 6-phosphate <=> beta-D-Glucose 6-phosphate (R02739, EC 5.3.1.9). Catalysed by glucose-6-phosphate isomerase: pgi.

Formaldehyde assimilation, serine pathway (module M00346, partly present)
1) Glycine => L-Serine. 5,10-Methylenetetrahydrofolate + Glycine + H2O <=> Tetrahydrofolate + L-Serine (R00945, EC 2.1.2.1). Catalysed by glycine hydroxymethyltransferase: glyA (RHM62_17940).
2) L-Serine => Hydroxypyruvate. Reaction R00588. No gene is listed for this step.
3) Hydroxypyruvate => D-Glycerate. Reaction R01388. No gene is listed for this step.
4) D-Glycerate => 2-Phospho-D-glycerate. D-Glycerate + ATP <=> 2-Phospho-D-glycerate + ADP (R08572, EC 2.7.1.165). Catalysed by glycerate 2-kinase: RHM62_01415.
5) 2-Phospho-D-glycerate <=> Phosphoenolpyruvate. Reaction R00658 (eno), as in step 5 of module M00002.
6) Phosphoenolpyruvate => Oxaloacetate. Orthophosphate + Oxaloacetate <=> H2O + Phosphoenolpyruvate + CO2 (R00345, EC 4.1.1.31). Catalysed by phosphoenolpyruvate carboxylase: ppc (RHM62_12885).
7) Oxaloacetate <=> (S)-Malate. Reaction R00342 (RHM62_15500), as in step 10 of module M00009.
8) (S)-Malate => L-Malyl-CoA. Reaction R01256. No gene is listed for this step.
9) L-Malyl-CoA <=> Glyoxylate. Reaction R00473. No gene is listed for this step.
10) Glyoxylate => Glycine. Reaction R00588. No gene is listed for this step.

Further reactions
Acetyl-CoA => Malonyl-CoA. ATP + Acetyl-CoA + HCO3- <=> ADP + Orthophosphate + Malonyl-CoA (R00742, EC 6.4.1.2). Catalysed by acetyl-CoA carboxylase, biotin carboxylase subunit: accC (RHM62_04610); acetyl-CoA carboxylase carboxyl transferase subunit alpha: RHM62_15185; acetyl-CoA carboxylase carboxyl transferase subunit beta: accD (RHM62_08135); acetyl-CoA carboxylase biotin carboxyl carrier protein: accB (RHM62_04615).
3-Methylfumaryl-CoA => (3S)-Citramalyl-CoA. 3-Methylfumaryl-CoA + H2O <=> (3S)-Citramalyl-CoA (R09282, EC 4.2.1.153). Catalysed by 3-methylfumaryl-CoA hydratase: RHM62_09755.
(S)-3-Hydroxybutanoyl-CoA <=> Acetoacetyl-CoA. (S)-3-Hydroxybutanoyl-CoA + NAD+ <=> Acetoacetyl-CoA + NADH + H+ (R01975, EC 1.1.1.35). Catalysed by 3-hydroxyacyl-CoA dehydrogenase: RHM62_04175, RHM62_09790, RHM62_10215.
Acetoacetyl-CoA <=> Acetyl-CoA. 2 Acetyl-CoA <=> CoA + Acetoacetyl-CoA (R00238, EC 2.3.1.16, 2.3.1.9). Catalysed by acetyl-CoA C-acetyltransferase: RHM62_01100, RHM62_10010, RHM62_11040, RHM62_18065.
Pyruvate => Phosphoenolpyruvate. ATP + Pyruvate + H2O <=> AMP + Phosphoenolpyruvate + Orthophosphate (R00199, EC 2.7.9.2). Catalysed by pyruvate, water dikinase: ppsA (RHM62_09345).
Acetoacetyl-CoA <=> (R)-3-Hydroxybutanoyl-CoA. (R)-3-Hydroxybutanoyl-CoA + NADP+ <=> Acetoacetyl-CoA + NADPH + H+ (R01977, EC 1.1.1.36). Catalysed by acetoacetyl-CoA reductase: phbB (RHM62_10985), phbB (RHM62_18060).
alpha-D-Glucose => alpha-D-Glucose 6-phosphate. ATP + alpha-D-Glucose <=> ADP + alpha-D-Glucose 6-phosphate (R01786, EC 2.7.1.2). Catalysed by glucokinase: RHM62_01235.
Hydrogen peroxide => Oxygen. 2 Hydrogen peroxide <=> Oxygen + 2 H2O (R00009, EC 1.11.1.6). Catalysed by catalase: RHM62_02715, RHM62_07310.
Glycine => Ammonia. Glycine + Tetrahydrofolate + NAD+ <=> 5,10-Methylenetetrahydrofolate + Ammonia + CO2 + NADH + H+ (R01221, EC 1.4.1.27). Catalysed by dihydrolipoyl dehydrogenase: RHM62_01465, lpdA.
Acetate => Acetyl-CoA. ATP + Acetate + CoA <=> AMP + Diphosphate + Acetyl-CoA (R00235, EC 6.2.1.1). Catalysed by acetyl-CoA synthetase: acs (RHM62_07675), RHM62_12045.
10-Formyltetrahydrofolate => 5,10-Methenyltetrahydrofolate. 5,10-Methenyltetrahydrofolate + H2O <=> 10-Formyltetrahydrofolate + H+ (R01655, EC 3.5.4.9). Catalysed by methylenetetrahydrofolate dehydrogenase (NADP+) / methenyltetrahydrofolate cyclohydrolase: folD (RHM62_05565).
5,10-Methenyltetrahydrofolate => 5,10-Methylenetetrahydrofolate. 5,10-Methylenetetrahydrofolate + NADP+ <=> 5,10-Methenyltetrahydrofolate + NADPH (R01220, EC 1.5.1.5). Catalysed by methylenetetrahydrofolate dehydrogenase (NADP+) / methenyltetrahydrofolate cyclohydrolase: folD.
5,10-Methylenetetrahydrofolate => 5-Methyltetrahydrofolate. 5-Methyltetrahydrofolate + NAD+ <=> 5,10-Methylenetetrahydrofolate + NADH + H+ (R07168, EC 1.5.1.54). Catalysed by methylenetetrahydrofolate reductase (NADH): metF (RHM62_03200).
Propanoyl-CoA => Propenoyl-CoA. Electron-transferring flavoprotein + Propanoyl-CoA <=> Reduced electron-transferring flavoprotein + Propenoyl-CoA (R04432, EC 1.3.8.1). Catalysed by butyryl-CoA dehydrogenase: RHM62_01090.
3-Oxopropanoate => Acetyl-CoA. 3-Oxopropanoate + CoA + NAD+ <=> Acetyl-CoA + CO2 + NADH + H+ (R00705, EC 1.2.1.18, 1.2.1.27). Catalysed by malonate-semialdehyde dehydrogenase (acetylating) / methylmalonate-semialdehyde dehydrogenase: RHM62_01690.
3-Oxopropanoate => Acetyl-CoA. 3-Oxopropanoate + CoA + NADP+ <=> Acetyl-CoA + CO2 + NADPH + H+ (R00706, EC 1.2.1.18). Catalysed by malonate-semialdehyde dehydrogenase (acetylating) / methylmalonate-semialdehyde dehydrogenase: RHM62_01690.
(S)-Malate <=> Pyruvate + CO2. (S)-Malate + NADP+ <=> Pyruvate + CO2 + NADPH + H+ (R00216, EC 1.1.1.40). Catalysed by malate dehydrogenase (oxaloacetate-decarboxylating)(NADP+): RHM62_17875.
Dihydrolipoylprotein => Lipoylprotein. Dihydrolipoylprotein + NAD+ <=> Lipoylprotein + NADH + H+ (R03815, EC 1.8.1.4). Catalysed by dihydrolipoyl dehydrogenase: RHM62_01465, lpdA.
L-Serine => O-Acetyl-L-serine. L-Serine + Acetyl-CoA <=> O-Acetyl-L-serine + CoA (R00586, EC 2.3.1.30). Catalysed by serine O-acetyltransferase: RHM62_02265, cysE (RHM62_15230).
D-Ribose 5-phosphate <=> 5-Phospho-alpha-D-ribose 1-diphosphate. ATP + D-Ribose 5-phosphate <=> AMP + 5-Phospho-alpha-D-ribose 1-diphosphate (R01049, EC 2.7.6.1). Catalysed by ribose-phosphate pyrophosphokinase: RHM62_03505.
Pyruvate => Acetyl-CoA. Pyruvate + CoA + NAD+ <=> Acetyl-CoA + CO2 + NADH + H+ (R00209, EC 1.2.1.104). Catalysed by pyruvate dehydrogenase E1 component: aceE (RHM62_05570); dihydrolipoyl dehydrogenase: RHM62_01465, lpdA; pyruvate dehydrogenase E2 component (dihydrolipoyllysine-residue acetyltransferase): aceF (RHM62_05575).
Butanoyl-CoA => Crotonoyl-CoA. Butanoyl-CoA + FAD <=> FADH2 + Crotonoyl-CoA (R01175, EC 1.3.8.1). Catalysed by butyryl-CoA dehydrogenase: RHM62_01090.
(S)-3-Hydroxybutanoyl-CoA <=> Acetoacetyl-CoA. (S)-3-Hydroxybutanoyl-CoA + NADP+ <=> Acetoacetyl-CoA + NADPH + H+ (R01976, EC 1.1.1.157). Catalysed by 3-hydroxybutyryl-CoA dehydrogenase: RHM62_17835.
2-Oxoglutarate => Succinyl-CoA. 2-Oxoglutarate + CoA + NAD+ <=> Succinyl-CoA + CO2 + NADH + H+ (R08549, EC 1.2.1.105). Catalysed by 2-oxoglutarate dehydrogenase E1 component: RHM62_15450; dihydrolipoyl dehydrogenase: RHM62_01465, lpdA; 2-oxoglutarate dehydrogenase E2 component (dihydrolipoamide succinyltransferase): odhB.
alpha-D-Glucose 6-phosphate <=> beta-D-Fructose 6-phosphate (R02740, EC 5.3.1.9). Catalysed by glucose-6-phosphate isomerase: pgi.
L-Serine => Ammonia + Pyruvate. L-Serine <=> Pyruvate + Ammonia (R00220, EC 4.3.1.19). Catalysed by threonine dehydratase: ilvA (RHM62_04065).
Formate => CO2. Formate + NAD+ <=> H+ + CO2 + NADH (R00519, EC 1.17.1.9). Catalysed by formate dehydrogenase major subunit: RHM62_06520, fdnG (RHM62_08960), fdhF (RHM62_16135); formate dehydrogenase iron-sulfur subunit: fdh3B (RHM62_06525), fdxH (RHM62_08955); formate dehydrogenase subunit gamma: RHM62_06535, RHM62_08950; formate dehydrogenase beta subunit: RHM62_16140.
Formaldehyde => Formate. S-Formylglutathione + H2O <=> Formate + Glutathione (R00527, EC 3.1.2.12). Catalysed by S-formylglutathione hydrolase: fghA (RHM62_01505).
Formaldehyde => Formate. Glutathione + Formaldehyde <=> S-(Hydroxymethyl)glutathione (R06982, EC 4.4.1.22). Catalysed by S-(hydroxymethyl)glutathione synthase: gfa (RHM62_11745), gfa (RHM62_12630).
Formaldehyde => Formate. S-(Hydroxymethyl)glutathione + NAD+ <=> S-Formylglutathione + NADH + H+ (R06983, EC 1.1.1.284). Catalysed by S-(hydroxymethyl)glutathione dehydrogenase / alcohol dehydrogenase: RHM62_01500, RHM62_12625.
Formamide => Formate + Ammonia. Formamide + H2O <=> Formate + Ammonia (R00524, EC 3.5.1.49). Catalysed by formamidase: RHM62_04700.

Modules complete in this genome
Serine biosynthesis, glycerate-3P => serine (M00020)
Citrate cycle, first carbon oxidation, oxaloacetate => 2-oxoglutarate (M00010)
Citrate cycle, second carbon oxidation, 2-oxoglutarate => oxaloacetate (M00011)
Glyoxylate cycle (M00012)
Glycolysis, core module involving three-carbon compounds (M00002)
PRPP biosynthesis, ribose-5P => PRPP (M00005)
Pentose phosphate pathway, non-oxidative phase, fructose-6P => ribose-5P (M00007)
Entner-Doudoroff pathway, glucose-6P => glyceraldehyde-3P + pyruvate (M00008)
Citrate cycle (TCA cycle, Krebs cycle) (M00009)
CAM (Crassulacean acid metabolism), dark (M00168)
Pyruvate oxidation, pyruvate => acetyl-CoA (M00307)
Methylcitrate cycle (M00982)
